Pathway: Protein export - Escherichia coli O127:H6 E2348/69 (EPEC)
KEGG pathway ecg03060
Organism: Escherichia coli O127:H6 E2348/69 (EPEC) (Prokaryotes > Bacteria > Enterobacteria > Escherichia)
The steps and any description are KEGG's general ones. This genome's genes are matched to them by orthology.
Class: Genetic Information Processing > Folding, sorting and degradation

The protein export is the active transport of proteins from the cytoplasm to the exterior of the cell, or to the periplasmic compartment in Gram-negative bacteria. The sec dependent pathway is the general protein export system that transports newly synthesized proteins into or across the cell membrane. The translocation channel is formed from a conserved trimeric membrane protein complex, called the Sec61/SecY complex. The twin-arginine translocation (Tat) pathway is another protein transport system that transports folded proteins in bacteria, archaea, and chloroplasts. Many Tat systems comprise three functionally different membrane proteins, TatA, TatB, and TatC, but TatA and TatE seem to have overlapping functions, with TatA having by far the more important role.

## Genes
  secY (E2348C_3563): preprotein translocase membrane subunit [K03076]
  secE (E2348C_4288): preprotein translocase membrane subunit [K03073]
  secG (E2348C_3454): preprotein translocase membrane subunit [K03075]
  secD (E2348C_0343): SecYEG protein translocase auxillary subunit SecF [K03072]
  secF (E2348C_0344): SecYEG protein translocase auxillary subunit SecD [K03074]
  yajC (E2348C_0342): SecYEG protein translocase auxillary subunit [K03210]
  yidC (E2348C_4016): cytoplasmic insertase into membrane protein, Sec-system [K03217]
  secA (E2348C_0103): preprotein translocase subunit SecA, ATPase [K03070; EC 7.4.2.8]
  secB (E2348C_3858): protein export chaperone SecB [K03071]
  secM (E2348C_0102): regulator of SecA translation [K13301]
  ffh (E2348C_2899): Signal Recognition Particle (SRP) component with 4.5S RNA (ffs) [K03106; EC 3.6.5.4]
  ffs (E2348C_ncR_05): 4.5S sRNA component of signal recognition particle (SRP); works with the Ffh protein; involved in co-translational protein translocation into and possibly through membranes [K01983]
  ftsY (E2348C_3704): fused Signal Recognition Particle (SRP) receptor: membrane binding protein/conserved protein [K03110]
  tatA (E2348C_4150): TatABCE protein translocation system subunit [K03116]
  tatB (E2348C_4151): TatABCE protein translocation system subunit [K03117]
  tatC (E2348C_4152): TatABCE protein translocation system subunit [K03118]
  tatE (E2348C_0527): TatABCE protein translocation system subunit TatE [K03425]
  lepB (E2348C_2845): leader peptidase (signal peptidase I) [K03100; EC 3.4.21.89]
  lspA (E2348C_0027): prolipoprotein signal peptidase (signal peptidase II) [K03101; EC 3.4.23.36]
